Citric acid cycle in Enterococcus faecium E4215
Subsystem of AGORA2 Enterococcus faecium E4215, a genome-scale metabolic model of Enterococcus faecium E4215, version 2.01. It holds 5 reactions and 5 genes.

reaction | equation | compartment | EC | gene rule | PMID
MDH: Malate Dehydrogenase | L-malate + NAD+ ⇌ H+ + NADH + Oxaloacetate | cytosol | 1.1.1.299, 1.1.1.37 | 1138929.3.1369_38.peg or 1138929.3.2014_38.peg | -
PPCKr: phosphoenolpyruvate carboxykinase | ATP + Oxaloacetate ⇌ ADP + CO2 + Phosphoenolpyruvate | cytosol | 4.1.1.49 | OKY_RS09220 | -
ME1: malic enzyme (NAD) | L-malate + NAD+ → CO2 + NADH + Pyruvate | cytosol | 1.1.1.38 | OKY_RS08290 | -
FRD7: fumarate reductase | Fumarate + Ubiquinol-8 → Ubiquinone-8 + Succinate | cytosol | 1.3.99.1 | - | -
SUCD1: succinate dehydrogenase | FAD + Succinate ⇌ FADH2 + Fumarate | cytosol | 1.3.5.2 | OKY_RS08450 | -